Folate biosynthesis in Alkaliphilus metalliredigens QYMF
Subsystem of KBase model GCF_000016985.1, a genome-scale metabolic model of Alkaliphilus metalliredigens QYMF. It holds 13 reactions and 10 genes.
The model file names no subsystems; reactions are grouped by the subsystem or pathway that their identifiers have in BiGG, VMH, KEGG or MetaCyc, so a group may be only a fragment of its pathway.

1. chorismate:L-glutamine aminotransferase (rxn01257_c0), EC 2.6.1.85
   L-Glutamine + Chorismate ⇌ L-Glutamate + ADC  (cytosol)
   Genes: AMET_RS10655 or AMET_RS05320 or AMET_RS10660
   KEGG R01716

2. 7,8-dihydropteroate:L-glutamate ligase (ADP-forming) (rxn01603_c0), EC 6.3.2.12, 6.3.2.17
   ATP + L-Glutamate + Dihydropteroate → ADP + Phosphate + H+ + Dihydrofolate  (cytosol)
   Genes: AMET_RS06920
   KEGG R02237

3. Tetrahydrofolate:L-glutamate gamma-ligase (ADP-forming) (rxn00689_c0), EC 6.3.2.17
   ATP + L-Glutamate + Tetrahydrofolate → ADP + Phosphate + H+ + THF-L-glutamate  (cytosol)
   Genes: AMET_RS06920
   KEGG R00942

4. 4-amino-4-deoxychorismate pyruvate-lyase (rxn03841_c0), EC 4.1.3.38
   ADC → Pyruvate + H+ + ABEE  (cytosol)
   Genes: AMET_RS10665
   KEGG R05553

5. 2-amino-4-hydroxy-6-hydroxymethyl-7,8-dihydropteridine-diphosphate:4-aminobenzoate 2-amino-4-hydroxydihydropteridine-6-methenyltransferase (rxn02201_c0), EC 2.5.1.15
   ABEE + 2-Amino-4-hydroxy-6-hydroxymethyl-7-8-dihydropteridinediphosphate → PPi + H+ + Dihydropteroate  (cytosol)
   Genes: AMET_RS10675
   KEGG R03067

6. 2-amino-4-hydroxy-6-hydroxymethyl-7,8-dihydropteridine:4-aminobenzoate 2-amino-4-hydroxydihydropteridine-6-methenyltransferase (rxn02200_c0), EC 2.5.1.15
   ABEE + 6-hydroxymethyl dihydropterin ⇌ H2O + Dihydropteroate  (cytosol)
   Genes: AMET_RS10675
   KEGG R03066

7. GTP 8,9-hydrolase (rxn00302_c0), EC 3.5.4.16
   H2O + GTP → Formamidopyrimidine nucleoside triphosphate  (cytosol)
   Genes: AMET_RS10670
   KEGG R00428

8. formamidopyrimidine nucleoside triphosphate amidohydrolase (rxn03419_c0), EC 3.5.4.16
   H2O + Formamidopyrimidine nucleoside triphosphate ⇌ Formate + H+ + 2,5-Diaminopyrimidine nucleoside triphosphate  (cytosol)
   Genes: AMET_RS10670
   KEGG R05046

9. 2,5-Diaminopyrimidine nucleoside triphosphate mutase (rxn03421_c0), EC 3.5.4.16
   2,5-Diaminopyrimidine nucleoside triphosphate ⇌ 2,5-Diamino-6-(5'-triphosphoryl-3',4'-trihydroxy-2'-oxopentyl)- amino-4-oxopyrimidine  (cytosol)
   Genes: AMET_RS10670
   KEGG R05048

10. 2-Amino-4-hydroxy-6-(erythro-1,2,3-trihydroxypropyl) dihydropteridine triphosphate hydrolase (rxn03174_c0), EC 3.5.4.16
   2,5-Diamino-6-(5'-triphosphoryl-3',4'-trihydroxy-2'-oxopentyl)- amino-4-oxopyrimidine → H2O + 7,8-Dihydroneopterin 3'-triphosphate  (cytosol)
   Genes: AMET_RS10670
   KEGG R04639

11. 2-Amino-4-hydroxy-6-(erythro-1,2,3-trihydroxypropyl) dihydropteridine triphosphate phosphohydrolase (alkaline optimum) (rxn03167_c0), EC 3.1.3.1
   3 H2O + 7,8-Dihydroneopterin 3'-triphosphate → 3 Phosphate + 3 H+ + Dihydroneopterin  (cytosol)
   Genes: AMET_RS10650
   KEGG R04620

12. 2-amino-4-hydroxy-6-(D-erythro-1,2,3-trihydroxypropyl)-7,8-dihydropteridine glycolaldehyde-lyase (rxn02504_c0), EC 4.1.2.25
   Dihydroneopterin ⇌ Glycolaldehyde + 6-hydroxymethyl dihydropterin  (cytosol)
   Genes: AMET_RS10680
   KEGG R03504

13. ATP:2-amino-4-hydroxy-6-hydroxymethyl-7,8-dihydropteridine 6'-pyrophosphotransferase (rxn02503_c0), EC 2.7.6.3
   ATP + 6-hydroxymethyl dihydropterin ⇌ AMP + H+ + 2-Amino-4-hydroxy-6-hydroxymethyl-7-8-dihydropteridinediphosphate  (cytosol)
   Genes: AMET_RS10685
   KEGG R03503